Reactions with no subsystem in Fusobacterium varium (metagenomic species pangenome msp_0289) (part 3 of 3)
Subsystem of Gut microbiome atlas model msp_0289, a genome-scale metabolic model of Fusobacterium varium (metagenomic species pangenome msp_0289). It holds 510 reactions.

343. 2-Acyl-sn-glycero-3-phosphocholine acylhydrolase, EC 3.1.1.5
   H2O + 3-Lysolecithin → Carboxylic acid + H+ + Glycerophosphocholine  (cytosol)

344. rxn06760, EC 3.2.1.18
   H2O + GD1a → Neu5Ac + GM1  (cytosol)

345. D-Galactosyl-N-acetyl-D-galactosaminyl-(N-acetylneuraminyl)-D-, EC 3.2.1.23
   H2O + GM1 → Galactose + GM2  (cytosol)

346. rxn06752, EC 3.2.1.18
   H2O + GM2 → Neu5Ac + GA2  (cytosol)

347. Cyanoglycoside glucohydrolase, EC 3.2.1.21
   H2O + Cyanoglycoside → D-Glucose + Cyanohydrin  (cytosol)

348. rxn06889, EC 1.1.1.1
   cis-3-Chloro-2-propene-1-ol → 2 H+ + cis-3-Chloroallyl aldehyde  (cytosol)

349. rubredoxin:superoxide oxidoreductase, EC 1.15.1.2
   2 H+ + O2- + Reduced rubredoxin ⇌ H2O2 + Oxidized rubredoxin  (cytosol)

350. N-carbamoyl-L-amino acid amidohydrolase, EC 3.5.1.87
   H2O + H+ + N-Carbamoyl-L-amino acid ⇌ CO2 + NH3 + L-Amino acid  (cytosol)

351. rxn07056, EC 3.5.1.1, 3.5.1.2, 3.5.1.3, 3.5.1.4, 3.5.1.5, 3.5.1.6, 3.5.1.12, 3.5.1.19, 3.5.1.20, 3.5.1.29, 3.5.1.30, 3.5.1.35, 3.5.1.38, 3.5.1.42, 3.5.1.43, 3.5.1.44
   H2O + Amide → NH3 + Carboxylic acid  (cytosol)

352. rxn07059, EC 3.5.3.5, 3.5.3.6, 3.5.3.9, 3.5.3.12, 3.5.3.13
   NH3 + Amide → H2O + H+ + Amidines  (cytosol)

353. alpha-D-glucuronate:N-acetyl-beta-D-galactosaminyl-(1->4)-beta-D-, EC 2.4.1.226
   UDPglucuronate + N-Acetyl-beta-D-galactosaminyl-(1->4)-beta-D- glucuronosylproteoglycan ⇌ UDP + beta-D-Glucuronosyl-(1->3)-N-acetyl-beta-D-galactosaminyl-(1->4)- beta-D-glucuronosylproteoglycan  (cytosol)

354. NADH:quinone oxidoreductase, EC 1.6.5.2
   NADH + H+ + Chinone → NAD + Quinol  (cytosol)

355. rxn07846, EC 4.6.1.-
   2 GTP ⇌ 2 PPi + cdiGMP  (cytosol)

356. 3-oxoacyl-[acyl-carrier-protein] reductase (n-C12:1), EC 1.1.1.100
   NADPH + H+ + 3-oxo-cis-dodec-5-enoyl-[acyl-carrier protein] → NADP + (R)-3-hydroxy-cis-dodec-5-enoyl-[acyl-carrier protein]  (cytosol)

357. 3-oxoacyl-[acyl-carrier-protein] reductase (n-C14:1), EC 1.1.1.100
   NADPH + H+ + 3-oxo-cis-myristol-7-eoyl-[acyl-carrier protein] → NADP + (R)-3-hydroxy-cis-myristol-7-eoyl-[acyl-carrier protein]  (cytosol)

358. 3-oxoacyl-[acyl-carrier-protein] reductase (n-C16:1), EC 1.1.1.100
   NADPH + H+ + 3-oxo-cis-palm-9-eoyl-[acyl-carrier protein] → NADP + (R)-3-hydroxy-cis-palm-9-eoyl-[acyl-carrier protein]  (cytosol)

359. 3-oxoacyl-[acyl-carrier-protein] reductase (n-C18:0), EC 1.1.1.100
   NADPH + H+ + 3-Oxooctadecanoyl-[acyl-carrier protein] → NADP + R-3-Hydroxyoctadecanoyl-acyl-carrierprotein-  (cytosol)

360. 3-oxoacyl-[acyl-carrier-protein] reductase (n-C18:1), EC 1.1.1.100
   NADPH + H+ + 3-oxo-cis-vacc-11-enoyl-[acyl-carrier protein] → NADP + (R)-3-hydroxy-cis-vacc-11-enoyl-[acyl-carrier protein]  (cytosol)

361. 3-oxoacyl-[acyl-carrier-protein] reductase (n-C4:0), EC 1.1.1.100
   NADPH + H+ + Acetoacetyl-ACP → NADP + (R)-3-Hydroxyacyl-[acyl-carrier protein]  (cytosol)

362. Arbutin 6-phosphate glucohydrolase, EC 3.2.1.86
   H2O + Arbutin-6P → D-glucose-6-phosphate + Quinol  (cytosol)

363. Biotin synthase, EC 2.8.1.6
   S-Adenosyl-L-methionine + S + Dethiobiotin → L-Methionine + H+ + BIOT + 5'-Deoxyadenosine  (cytosol)

364. diacylglycerol kinase (n-C12:0), EC 2.7.1.107
   ATP + 1,2-Diacyl-sn-glycerol didodecanoyl → ADP + 1,2-didodecanoyl-sn-glycerol 3-phosphate  (cytosol)

365. diacylglycerol kinase (n-C14:0), EC 2.7.1.107
   ATP + 1,2-Diacyl-sn-glycerol ditetradecanoyl → ADP + 1,2-ditetradecanoyl-sn-glycerol 3-phosphate  (cytosol)

366. diacylglycerol kinase (n-C14:1), EC 2.7.1.107
   ATP + 1,2-Diacyl-sn-glycerol ditetradec-7-enoyl → ADP + 1,2-ditetradec-7-enoyl-sn-glycerol 3-phosphate  (cytosol)

367. diacylglycerol kinase (n-C16:0), EC 2.7.1.107
   ATP + 1,2-Diacyl-sn-glycerol dihexadecanoyl → ADP + 1,2-dihexadecanoyl-sn-glycerol 3-phosphate  (cytosol)

368. diacylglycerol kinase (n-C16:1), EC 2.7.1.107
   ATP + 1,2-Diacyl-sn-glycerol dihexadec-9-enoyl → ADP + 1,2-dihexadec-9-enoyl-sn-glycerol 3-phosphate  (cytosol)

369. diacylglycerol kinase (n-C18:0), EC 2.7.1.107
   ATP + 1,2-Diacyl-sn-glycerol dioctadecanoyl → ADP + 1,2-dioctadecanoyl-sn-glycerol 3-phosphate  (cytosol)

370. diacylglycerol kinase (n-C18:1), EC 2.7.1.107
   ATP + 1,2-Diacyl-sn-glycerol dioctadec-11-enoyl → ADP + 1,2-dioctadec-11-enoyl-sn-glycerol 3-phosphate  (cytosol)

371. enoyl-[acyl-carrier-protein] reductase (NADH) (n-C12:1), EC 1.3.1.9
   NADH + H+ + trans-3-cis-5-dodecenoyl-[acyl-carrier protein] → NAD + cis-dodec-5-enoyl-[acyl-carrier protein]  (cytosol)

372. enoyl-[acyl-carrier-protein] reductase (NADH) (n-C14:1), EC 1.3.1.9
   NADH + H+ + trans-3-cis-7-myristoleoyl-[acyl-carrier protein] → NAD + Tetradecenoyl-ACP  (cytosol)

373. enoyl-[acyl-carrier-protein] reductase (NADH) (n-C16:1), EC 1.3.1.9
   NADH + H+ + trans-3-cis-9-palmitoleoyl-[acyl-carrier protein] → NAD + Hexadecenoyl-ACP  (cytosol)

374. enoyl-[acyl-carrier-protein] reductase (NADH) (n-C18:0), EC 1.3.1.9
   NADH + H+ + trans-octadec-2-enoyl-[acyl-carrier protein] → NAD + Octadecanoyl-ACP  (cytosol)

375. enoyl-[acyl-carrier-protein] reductase (NADH) (n-C18:1), EC 1.3.1.9
   NADH + H+ + trans-3-cis-11-vacceoyl-[acyl-carrier protein] → NAD + Octadecenoyl-ACP  (cytosol)

376. 3-hydroxyacyl-CoA dehydratase (3-hydroxyoctadecanoyl-CoA), EC 4.2.1.17
   H2O + (2E)-Octadecenoyl-CoA → (S)-3-Hydroxyoctadecanoyl-CoA  (cytosol)

377. fatty-acid-CoA ligase (decanoate transport via vectoral Co-A coupling), EC 6.2.1.3
   ATP + CoA + H+ + Decanoate → PPi + AMP + Decanoyl-CoA  (cytosol)

378. fatty-acid-CoA ligase (hexanoate transport via vectoral Co-A coupling), EC 6.2.1.3
   ATP + CoA + H+ + Hexanoate → PPi + AMP + Hexanoyl-CoA  (cytosol)

379. fatty-acid-CoA ligase (octanoate transport via vectoral Co-A coupling), EC 6.2.1.3
   ATP + CoA + H+ + octanoate → PPi + AMP + Octanoyl-CoA  (cytosol)

380. Glycerophosphodiester phosphodiesterase (Glycerophosphoserine), EC 3.1.4.46
   H2O + Glycerophosphoserine → L-Serine + Glycerol-3-phosphate  (cytosol)

381. Lysophospholipase L1 (2-acylglycerophosphoethanolamine, n-C12:0) (periplasm), EC 3.1.1.5
   H2O + 1-Acyl-sn-glycero-3-phosphoethanolamine dodecanoyl → H+ + Glycerophosphoethanolamine + ddca  (cytosol)

382. Lysophospholipase L1 (2-acylglycerophosphoethanolamine, n-C14:0) (periplasm), EC 3.1.1.5
   H2O + 1-Acyl-sn-glycero-3-phosphoethanolamine tetradecanoyl → H+ + Glycerophosphoethanolamine + Myristic acid  (cytosol)

383. Lysophospholipase L1 (2-acylglycerophosphoethanolamine, n-C14:1) (periplasm), EC 3.1.1.5
   H2O + 1-Acyl-sn-glycero-3-phosphoethanolamine tetradec-7-enoyl → H+ + Glycerophosphoethanolamine + tetradecenoate  (cytosol)

384. Lysophospholipase L1 (2-acylglycerophosphoethanolamine, n-C16:0) (periplasm), EC 3.1.1.5
   H2O + 1-Acyl-sn-glycero-3-phosphoethanolamine hexadecanoyl → H+ + Palmitate + Glycerophosphoethanolamine  (cytosol)

385. Lysophospholipase L1 (2-acylglycerophosphoethanolamine, n-C16:1) (periplasm), EC 3.1.1.5
   H2O + 1-Acyl-sn-glycero-3-phosphoethanolamine hexadec-9-enoyl → H+ + Glycerophosphoethanolamine + hexadecenoate  (cytosol)

386. Lysophospholipase L1 (2-acylglycerophosphoethanolamine, n-C18:0) (periplasm), EC 3.1.1.5
   H2O + H+ + L-2-Lysophosphatidylethanolamine → Glycerophosphoethanolamine + ocdca  (cytosol)

387. Lysophospholipase L1 (2-acylglycerophosphoethanolamine, n-C18:1) (periplasm), EC 3.1.1.5
   H2O + L-2-Lysophosphatidylethanolamine → H+ + Glycerophosphoethanolamine + octadecenoate  (cytosol)

388. Lysophospholipase L1 (2-acylglycerophosphoglycerol, n-C12:0) (periplasm), EC 3.1.1.5
   H2O + 1-Acyl-sn-glycero-3-phosphoglycerol dodecanoyl → H+ + ddca + Glycerophosphoglycerol  (cytosol)

389. Glycerophosphodiester phosphodiesterase (Glycerophosphoglycerol), EC 3.1.4.46
   H2O + Glycerophosphoglycerol → Glycerol-3-phosphate + Glycerol  (cytosol)

390. Lysophospholipase L1 (2-acylglycerophosphoglycerol, n-C14:0) (periplasm), EC 3.1.1.5
   H2O + 1-Acyl-sn-glycero-3-phosphoglycerol tetradecanoyl → H+ + Glycerophosphoglycerol + Myristic acid  (cytosol)

391. Lysophospholipase L1 (2-acylglycerophosphoglycerol, n-C14:1) (periplasm), EC 3.1.1.5
   H2O + 1-Acyl-sn-glycero-3-phosphoglycerol tetradec-7-enoyl → H+ + Glycerophosphoglycerol + tetradecenoate  (cytosol)

392. Lysophospholipase L1 (2-acylglycerophosphoglycerol, n-C16:0) (periplasm), EC 3.1.1.5
   H2O + 1-Acyl-sn-glycero-3-phosphoglycerol hexadecanoyl → H+ + Palmitate + Glycerophosphoglycerol  (cytosol)

393. Lysophospholipase L1 (2-acylglycerophosphoglycerol, n-C16:1) (periplasm), EC 3.1.1.5
   H2O + 1-Acyl-sn-glycero-3-phosphoglycerol hexadec-9-enoyl → H+ + Glycerophosphoglycerol + hexadecenoate  (cytosol)

394. Lysophospholipase L1 (2-acylglycerophosphoglycerol, n-C18:0) (periplasm), EC 3.1.1.5
   H2O + 1-Acyl-sn-glycero-3-phosphoglycerol octadecanoyl → H+ + ocdca + Glycerophosphoglycerol  (cytosol)

395. Lysophospholipase L1 (2-acylglycerophosphoglycerol, n-C18:1) (periplasm), EC 3.1.1.5
   H2O + 1-Acyl-sn-glycero-3-phosphoglycerol octadec-11-enoyl → H+ + Glycerophosphoglycerol + octadecenoate  (cytosol)

396. Lysophospholipase L2 (2-acylglycerophosphotidate, n-C12:0), EC 3.1.1.5
   H2O + 2-dodecanoyl-sn-glycerol 3-phosphate → H+ + Glycerol-3-phosphate + ddca  (cytosol)

397. Lysophospholipase L2 (2-acylglycerophosphotidate, n-C14:0), EC 3.1.1.5
   H2O + 2-tetradecanoyl-sn-glycerol 3-phosphate → H+ + Glycerol-3-phosphate + Myristic acid  (cytosol)

398. Lysophospholipase L2 (2-acylglycerophosphotidate, n-C14:1), EC 3.1.1.5
   H2O + 2-tetradec-7-enoyl-sn-glycerol 3-phosphate → H+ + Glycerol-3-phosphate + tetradecenoate  (cytosol)

399. Lysophospholipase L2 (2-acylglycerophosphotidate, n-C16:0), EC 3.1.1.5
   H2O + 2-hexadecanoyl-sn-glycerol 3-phosphate → H+ + Glycerol-3-phosphate + Palmitate  (cytosol)

400. Lysophospholipase L2 (2-acylglycerophosphotidate, n-C16:1), EC 3.1.1.5
   H2O + 2-hexadec-9-enoyl-sn-glycerol 3-phosphate → H+ + Glycerol-3-phosphate + hexadecenoate  (cytosol)

401. Lysophospholipase L2 (2-acylglycerophosphotidate, n-C18:0), EC 3.1.1.5
   H2O + 2-octadecanoyl-sn-glycerol 3-phosphate → H+ + Glycerol-3-phosphate + ocdca  (cytosol)

402. Lysophospholipase L2 (2-acylglycerophosphotidate, n-C18:1), EC 3.1.1.5
   H2O + 2-octadec-11-enoyl-sn-glycerol 3-phosphate → H+ + Glycerol-3-phosphate + octadecenoate  (cytosol)

403. Lysophospholipase L2 (2-acylglycerophosphoethanolamine, n-C12:0), EC 3.1.1.5
   H2O + 2-Acyl-sn-glycero-3-phosphoethanolamine dodecanoyl → H+ + Glycerophosphoethanolamine + ddca  (cytosol)

404. Lysophospholipase L2 (2-acylglycerophosphoethanolamine, n-C14:0), EC 3.1.1.5
   H2O + 2-Acyl-sn-glycero-3-phosphoethanolamine tetradecanoyl → H+ + Glycerophosphoethanolamine + Myristic acid  (cytosol)

405. Lysophospholipase L2 (2-acylglycerophosphoethanolamine, n-C14:1), EC 3.1.1.5
   H2O + 2-Acyl-sn-glycero-3-phosphoethanolamine tetradec-7-enoyl → H+ + Glycerophosphoethanolamine + tetradecenoate  (cytosol)

406. Lysophospholipase L2 (2-acylglycerophosphoethanolamine, n-C16:0), EC 3.1.1.5
   H2O + 2-Acyl-sn-glycero-3-phosphoethanolamine (n-C16:0) → H+ + Palmitate + Glycerophosphoethanolamine  (cytosol)

407. Lysophospholipase L2 (2-acylglycerophosphoethanolamine, n-C16:1), EC 3.1.1.5
   H2O + 2-Acyl-sn-glycero-3-phosphoethanolamine hexadec-9-enoyl → H+ + Glycerophosphoethanolamine + hexadecenoate  (cytosol)

408. Lysophospholipase L2 (2-acylglycerophosphoethanolamine, n-C18:0), EC 3.1.1.5
   H2O + 2-Acyl-sn-glycero-3-phosphoethanolamine (n-C18:0) → H+ + Glycerophosphoethanolamine + ocdca  (cytosol)

409. Lysophospholipase L2 (2-acylglycerophosphoethanolamine, n-C18:1), EC 3.1.1.5
   H2O + 2-Acyl-sn-glycero-3-phosphoethanolamine octadec-11-enoyl → H+ + Glycerophosphoethanolamine + octadecenoate  (cytosol)

410. Lysophospholipase L2 (2-acylglycerophosphoglycerol, n-C12:0), EC 3.1.1.5
   H2O + 2-Acyl-sn-glycero-3-phosphoglycerol dodecanoyl → H+ + ddca + Glycerophosphoglycerol  (cytosol)

411. Lysophospholipase L2 (2-acylglycerophosphoglycerol, n-C14:0), EC 3.1.1.5
   H2O + 2-Acyl-sn-glycero-3-phosphoglycerol tetradecanoyl → H+ + Glycerophosphoglycerol + Myristic acid  (cytosol)

412. Lysophospholipase L2 (2-acylglycerophosphoglycerol, n-C14:1), EC 3.1.1.5
   H2O + 2-Acyl-sn-glycero-3-phosphoglycerol tetradec-7-enoyl → H+ + Glycerophosphoglycerol + tetradecenoate  (cytosol)

413. Lysophospholipase L2 (2-acylglycerophosphoglycerol, n-C16:0), EC 3.1.1.5
   H2O + 2-Acyl-sn-glycero-3-phosphoglycerol hexadecanoyl → H+ + Palmitate + Glycerophosphoglycerol  (cytosol)

414. Lysophospholipase L2 (2-acylglycerophosphoglycerol, n-C16:1), EC 3.1.1.5
   H2O + 2-Acyl-sn-glycero-3-phosphoglycerol hexadec-9-enoyl → H+ + Glycerophosphoglycerol + hexadecenoate  (cytosol)

415. Lysophospholipase L2 (2-acylglycerophosphoglycerol, n-C18:0), EC 3.1.1.5
   H2O + 2-Acyl-sn-glycero-3-phosphoglycerol octadecanoyl → H+ + ocdca + Glycerophosphoglycerol  (cytosol)

416. Lysophospholipase L2 (2-acylglycerophosphoglycerol, n-C18:1), EC 3.1.1.5
   H2O + 2-Acyl-sn-glycero-3-phosphoglycerol octadec-11-enoyl → H+ + Glycerophosphoglycerol + octadecenoate  (cytosol)

417. Lysyl-tRNA synthetase, EC 6.1.1.6
   ATP + L-Lysine + H+ + tRNA(Lys) → PPi + AMP + L-Lysine-tRNA (Lys)  (cytosol)

418. murein L,D-carboxypeptidase (murein5px4p) (periplasm), EC 3.4.17.13
   H2O + two disacharide linked murein units, pentapeptide crosslinked tetrapeptide (A2pm->D-ala) (middle of chain) ⇌ Ala-Ala + two disacharide linked murein units, tripeptide crosslinked tetrapeptide (A2pm->D-ala) (middle of chain)  (cytosol)

419. murein L,D-carboxypeptidase (murein5p5p) (periplasm), EC 3.4.17.13
   H2O + two linked disacharide pentapeptide murein units (uncrosslinked, middle of chain) ⇌ Ala-Ala + two linked disacharide pentapeptide and tripeptide murein units (uncrosslinked, middle of chain)  (cytosol)

420. murein L,D-carboxypeptidase (murein5px3p) (periplasm), EC 3.4.17.13
   H2O + two disacharide linked murein units, pentapeptide corsslinked tripeptide (A2pm->A2pm) (middle of chain) ⇌ Ala-Ala + two disacharide linked murein units, tripeptide crosslinked tripeptide (A2pm->A2pm) (middle of chain)  (cytosol)

421. 5'-nucleotidase (dIMP), EC 3.1.3.5
   H2O + dIMP → Phosphate + H+ + Deoxyinosine  (cytosol)

422. UDP-N-acetyl-D-glucosamine pyrophosphohydrolase (periplasm), EC 3.6.1.45
   H2O + UDP-N-acetylglucosamine → UMP + N-Acetyl-D-glucosamine1-phosphate  (cytosol)

423. N-acetyl-D-glucosamine 1-phosphatase (periplasm), EC 3.1.3.10
   H2O + N-Acetyl-D-glucosamine1-phosphate → Phosphate + H+ + N-Acetyl-D-glucosamine  (cytosol)

424. UDPgalactose pyrophosphohydrolase, EC 3.6.1.45
   H2O + UDP-galactose → UMP + D-Galactose 1-phosphate  (cytosol)

425. D-galactose 1-phosphatase, EC 3.1.3.10
   H2O + D-Galactose 1-phosphate → Phosphate + H+ + Galactose  (cytosol)

426. UDP-D-glucuronate pyrophosphohydrolase (periplasm), EC 3.6.1.45
   H2O + UDPglucuronate → UMP + D-Glucuronate 1-phosphate  (cytosol)

427. 1,4-alpha-glucan branching enzyme, EC 2.4.1.18
   Amylose ⇌ Glycogen  (cytosol)

428. cpd00155 phosphorylase, EC 2.4.1.1
   Phosphate + H+ + Glycogen ⇌ Glucose-1-phosphate + glycogen(n-1)  (cytosol)

429. glycogen phosphorylase, EC 2.4.1.1
   Phosphate + H+ + branching glycogen ⇌ Glucose-1-phosphate + glycogen(n-1)branch  (cytosol)

430. glycogen synthase (ADPGlc), EC 2.4.1.21
   ADPglucose + glycogen(n-1) ⇌ ADP + Glycogen  (cytosol)

431. 1,4-alpha-glucan branching enzyme (glycogen -> bglycogen), EC 2.4.1.18
   Glycogen ⇌ branching glycogen  (cytosol)

432. glycogen synthase (UDPGlc), EC 2.4.1.11
   UDP-glucose + glycogen(n-1) ⇌ UDP + Glycogen  (cytosol)

433. glutamate-5-semialdehyde dehydrogenase, EC 1.2.1.41
   NADH + L-Glutamyl 5-phosphate ⇌ NAD + Phosphate + L-Glutamate5-semialdehyde  (cytosol)

434. fatty-acid--CoA ligase (n-C26:0), peroxisomal, EC 6.2.1.3
   ATP + CoA + H+ + hexacosanoate → PPi + AMP + Hexacosanoyl-CoA  (cytosol)

435. fatty-acid--CoA ligase (n-C24:0), peroxisomal, EC 6.2.1.3
   ATP + CoA + H+ + tetracosanoate → PPi + AMP + Lignoceroyl-CoA  (cytosol)

436. fatty-acid--CoA ligase (octadecynoate), EC 6.2.1.3
   ATP + CoA + H+ + octadecynoate → PPi + AMP + Octadecynoyl-CoA  (cytosol)

437. 3-hydroxyacyl-CoA dehydratase (3-hydroxyhexacosyl-CoA), peroxisomal, EC 4.2.1.17
   H2O + trans-Hexacos-2-enoyl-CoA ⇌ (S)-3-Hydroxyhexacosyl-CoA  (cytosol)

438. biotin synthase, EC 2.8.1.6
   S + Dethiobiotin → 2 H+ + BIOT  (cytosol)

439. thiamin diphosphatase, extracellular, EC 3.1.3.2
   2 H2O + TPP → 2 Phosphate + 2 H+ + Thiamin  (cytosol)

440. 4-amino-5-hydroxymethyl-2-methylpyrimidine synthetase
   AIR → Phosphate + Glycolaldehyde + Toxopyrimidine  (cytosol)

441. dihydroxy-acid dehydratase (2,3-dihydroxy-3-methylpentanoate), EC 4.2.1.9
   2,3-Dihydroxy-3-methylvalerate → H2O + (R)-2-Oxo-3-methylpentanoate  (cytosol)

442. alpha-N-arabinofuranosidase, EC 3.2.1.55
   2 H2O + Arabinan ⇌ 3 L-Arabinose  (cytosol)

443. Salicin 6-phosphate glucohydrolase, EC 3.2.1.86
   H2O + Salicin-6P → D-glucose-6-phosphate + Saligenin  (cytosol)

444. xylan 1,4-beta-xylosidase, EC 3.2.1.37
   H2O + 1,4-beta-D-Xylan ⇌ Xylose  (cytosol)

445. fatty-acid--CoA ligase (Iso-C16:1), EC 6.2.1.3
   ATP + CoA + Fatty acid (Iso-C16:1) → PPi + AMP + Iso-C16:1 CoA  (cytosol)

446. fatty-acid--CoA ligase (anteiso-C17:1), EC 6.2.1.3
   ATP + CoA + Fatty acid (Anteiso-C17:1) → PPi + AMP + Anteiso-C17:1 CoA  (cytosol)

447. fatty-acid--CoA ligase (Iso-C17:1), EC 6.2.1.3
   ATP + CoA + Fatty acid (Iso-C17:1) → PPi + AMP + Iso-C17:1 CoA  (cytosol)

448. dCMP deaminase (CMP), EC 3.5.4.12
   H2O + CMP + H+ → NH3 + UMP  (cytosol)

449. NAD kinase (GTP), EC 2.7.1.23
   NAD + GTP → NADP + GDP  (cytosol)

450. NAD kinase (dGTP), EC 2.7.1.23
   NAD + dGTP → NADP + dGDP  (cytosol)

451. NAD kinase (dTTP), EC 2.7.1.23
   NAD + TTP → NADP + dTDP  (cytosol)

452. cob(I)alamin adenosyltransferase, EC 2.5.1.17
   H2O + ATP + Cbl ⇌ Phosphate + PPi + Calomide  (cytosol)

453. Phosphatidylglycerol phosphate phosphatase (Ecoli), EC 3.1.3.27
   H2O + Phosphatidylglycerophosphate → Phosphate + H+ + Phospatidylglycerol (Ecoli)  (cytosol)

454. CDP-glycerol:poly(glycerophosphate) glycerophosphotransferase, EC 2.7.8.12
   45 CDPglycerol + N-Acetyl-beta-D-mannosaminyl-1,4-N-acetyl-D- glucosaminyldiphosphoundecaprenol → 45 CMP + Prenol-45n teichoic acid  (cytosol)

455. Poly(glycerol-phosphate) alpha-glucosyltransferase, EC 2.4.1.52
   45 UDP-glucose + Prenol-45n teichoic acid → 45 UDP + Prenol-45n teichoic acid-glucose substituted  (cytosol)

456. Teichoic acid (unsubstituted) export, EC 3.6.3.40
   Prenol-45n teichoic acid + Peptidoglycan polymer (n-1 subunits) → Undecaprenylphosphate + glycerol teichoic acid (n=45), linked, unsubstituted  (cytosol)

457. Teichoic acid (D-alanine substituted) export, EC 3.6.3.40
   Prenol-45n teichoic acid-alanine substituted + Peptidoglycan polymer (n-1 subunits) → Undecaprenylphosphate + glycerol teichoic acid (n=45), linked, D-ala substituted  (cytosol)

458. isoheptadecanoyl-phosphatidylserine decarboxylase, EC 4.1.1.65
   CO2 + Diisoheptadecanoylphosphatidylethanolamine → 2 H+ + Diisoheptadecanoylphosphatidylserine  (cytosol)

459. anteisoheptadecanoyl-phosphatidylserine decarboxylase, EC 4.1.1.65
   CO2 + Dianteisoheptadecanoylphosphatidylethanolamine → 2 H+ + Dianteisoheptadecanoylphosphatidylserine  (cytosol)

460. isotetradecanoyl-phosphatidylserine decarboxylase, EC 4.1.1.65
   CO2 + Diisotetradecanoylphosphatidylethanolamine → 2 H+ + Diisotetradecanoylphosphatidylserine  (cytosol)

461. isopentadecanoyl-phosphatidylserine decarboxylase, EC 4.1.1.65
   CO2 + Diisopentadecanoylphosphatidylethanolamine → 2 H+ + Diisopentadecanoylphosphatidylserine  (cytosol)

462. anteisopentadecanoyl-phosphatidylserine decarboxylase, EC 4.1.1.65
   CO2 + Dianteisopentadecanoylphosphatidylethanolamine → 2 H+ + Dianteisopentadecanoylphosphatidylserine  (cytosol)

463. isohexadecanoyl-phosphatidylserine decarboxylase, EC 4.1.1.65
   CO2 + Diisohexadecanoylphosphatidylethanolamine → 2 H+ + Diisohexadecanoylphosphatidylserine  (cytosol)

464. isoheptadecanoyl-Diacylglycerol kinase, EC 2.7.1.107
   ATP + 1,2-Diisoheptadecanoyl-sn-glycerol → ADP + 1,2-diisoheptadecanoyl-sn-glycerol 3-phosphate  (cytosol)

465. anteisoheptadecanoyl-Diacylglycerol kinase, EC 2.7.1.107
   ATP + 1,2-Dianteisoheptadecanoyl-sn-glycerol → ADP + 1,2-dianteisoheptadecanoyl-sn-glycerol 3-phosphate  (cytosol)

466. isotetradecanoyl-Diacylglycerol kinase, EC 2.7.1.107
   ATP + 1,2-Diisotetradecanoyl-sn-glycerol → ADP + 1,2-diisotetradecanoyl-sn-glycerol 3-phosphate  (cytosol)

467. isopentadecanoyl-Diacylglycerol kinase, EC 2.7.1.107
   ATP + 1,2-Diisopentadecanoyl-sn-glycerol → ADP + 1,2-diisopentadecanoyl-sn-glycerol 3-phosphate  (cytosol)

468. anteisopentadecanoyl-Diacylglycerol kinase, EC 2.7.1.107
   ATP + 1,2-Dianteisopentadecanoyl-sn-glycerol → ADP + 1,2-dianteisopentadecanoyl-sn-glycerol 3-phosphate  (cytosol)

469. isohexadecanoyl-Diacylglycerol kinase, EC 2.7.1.107
   ATP + 1,2-Diisohexadecanoyl-sn-glycerol → ADP + 1,2-diisohexadecanoyl-sn-glycerol 3-phosphate  (cytosol)

470. palmitoyl-lipoteichoic acid synthesis (n=24), linked, unsubstituted, EC 2.7.8.12
   24 CDPglycerol + Diglucosyl-1,2 dipalmitoylglycerol → 24 CMP + Palmitoyllipoteichoic acid (n=24), linked, unsubstituted  (cytosol)

471. palmitoyl-lipoteichoic acid synthesis (n=24), linked, glucose substituted, EC 2.4.1.52
   24 UDP-glucose + Palmitoyllipoteichoic acid (n=24), linked, unsubstituted → 24 UDP + Palmitoyllipoteichoic acid (n=24), linked, glucose substituted  (cytosol)

472. myristoyl-lipoteichoic acid synthesis (n=24), linked, unsubstituted, EC 2.7.8.12
   24 CDPglycerol + Diglucosyl-1,2 dimyristoylglycerol → 24 CMP + Myristoyllipoteichoic acid (n=24), linked, unsubstituted  (cytosol)

473. myristoyl-lipoteichoic acid synthesis (n=24), linked, glucose substituted, EC 2.4.1.52
   24 UDP-glucose + Myristoyllipoteichoic acid (n=24), linked, unsubstituted → 24 UDP + Myristoyllipoteichoic acid (n=24), linked, glucose substituted  (cytosol)

474. stearoyl-lipoteichoic acid synthesis (n=24), linked, unsubstituted, EC 2.7.8.12
   24 CDPglycerol + Diglucosyl-1,2 distearoylglycerol → 24 CMP + Stearoyllipoteichoic acid (n=24), linked, unsubstituted  (cytosol)

475. stearoyl-lipoteichoic acid synthesis (n=24), linked, glucose substituted, EC 2.4.1.52
   24 UDP-glucose + Stearoyllipoteichoic acid (n=24), linked, unsubstituted → 24 UDP + Stearoyllipoteichoic acid (n=24), linked, glucose substituted  (cytosol)

476. isoheptadecanoyl-lipoteichoic acid synthesis (n=24), linked, unsubstituted, EC 2.7.8.12
   24 CDPglycerol + Diglucosyl-1,2 diisoheptadecanoylglycerol → 24 CMP + Isoheptadecanoyllipoteichoic acid (n=24), linked, unsubstituted  (cytosol)

477. isoheptadecanoyl-lipoteichoic acid synthesis (n=24), linked, glucose substituted, EC 2.4.1.52
   24 UDP-glucose + Isoheptadecanoyllipoteichoic acid (n=24), linked, unsubstituted → 24 UDP + Isoheptadecanoyllipoteichoic acid (n=24), linked, glucose substituted  (cytosol)

478. anteisoheptadecanoyl-lipoteichoic acid synthesis (n=24), linked, unsubstituted, EC 2.7.8.12
   24 CDPglycerol + Diglucosyl-1,2 dianteisoheptadecanoylglycerol → 24 CMP + Anteisoheptadecanoyllipoteichoic acid (n=24), linked, unsubstituted  (cytosol)

479. anteisoheptadecanoyl-lipoteichoic acid synthesis (n=24), linked, glucose substituted, EC 2.4.1.52
   24 UDP-glucose + Anteisoheptadecanoyllipoteichoic acid (n=24), linked, unsubstituted → 24 UDP + Anteisoheptadecanoyllipoteichoic acid (n=24), linked, glucose substituted  (cytosol)

480. isotetradecanoyl-lipoteichoic acid synthesis (n=24), linked, unsubstituted, EC 2.7.8.12
   24 CDPglycerol + Diglucosyl-1,2 diisotetradecanoylglycerol → 24 CMP + Isotetradecanoyllipoteichoic acid (n=24), linked, unsubstituted  (cytosol)

481. isotetradecanoyl-lipoteichoic acid synthesis (n=24), linked, glucose substituted, EC 2.4.1.52
   24 UDP-glucose + Isotetradecanoyllipoteichoic acid (n=24), linked, unsubstituted → 24 UDP + Isotetradecanoyllipoteichoic acid (n=24), linked, glucose substituted  (cytosol)

482. isopentadecanoyl-lipoteichoic acid synthesis (n=24), linked, unsubstituted, EC 2.7.8.12
   24 CDPglycerol + Diglucosyl-1,2 diisopentadecanoylglycerol → 24 CMP + Isopentadecanoyllipoteichoic acid (n=24), linked, unsubstituted  (cytosol)

483. isopentadecanoyl-lipoteichoic acid synthesis (n=24), linked, glucose substituted, EC 2.4.1.52
   24 UDP-glucose + Isopentadecanoyllipoteichoic acid (n=24), linked, unsubstituted → 24 UDP + Isopentadecanoyllipoteichoic acid (n=24), linked, glucose substituted  (cytosol)

484. anteisopentadecanoyl-lipoteichoic acid synthesis (n=24), linked, unsubstituted, EC 2.7.8.12
   24 CDPglycerol + Diglucosyl-1,2 dianteisopentadecanoylglycerol → 24 CMP + Anteisopentadecanoyllipoteichoic acid (n=24), linked, unsubstituted  (cytosol)

485. anteisopentadecanoyl-lipoteichoic acid synthesis (n=24), linked, glucose substituted, EC 2.4.1.52
   24 UDP-glucose + Anteisopentadecanoyllipoteichoic acid (n=24), linked, unsubstituted → 24 UDP + Anteisopentadecanoyllipoteichoic acid (n=24), linked, glucose substituted  (cytosol)

486. isohexadecanoyl-lipoteichoic acid synthesis (n=24), linked, unsubstituted, EC 2.7.8.12
   24 CDPglycerol + Diglucosyl-1,2 diisohexadecanoylglycerol → 24 CMP + Isohexadecanoyllipoteichoic acid (n=24), linked, unsubstituted  (cytosol)

487. isohexadecanoyl-lipoteichoic acid synthesis (n=24), linked, glucose substituted, EC 2.4.1.52
   24 UDP-glucose + Isohexadecanoyllipoteichoic acid (n=24), linked, unsubstituted → 24 UDP + Isohexadecanoyllipoteichoic acid (n=24), linked, glucose substituted  (cytosol)

488. fatty-acid--CoA ligase (Iso-C14:0), EC 6.2.1.3
   ATP + CoA + H+ + fa1 → PPi + AMP + Iso-C14:0 CoA  (cytosol)

489. fatty-acid--CoA ligase (anteiso-C15:0), EC 6.2.1.3
   ATP + CoA + H+ + fa4 → PPi + AMP + Anteiso-C15:0 CoA  (cytosol)

490. fatty-acid--CoA ligase (Iso-C15:0), EC 6.2.1.3
   ATP + CoA + H+ + fa3 → PPi + AMP + Iso-C15:0 CoA  (cytosol)

491. fatty-acid--CoA ligase (Iso-C16:0), EC 6.2.1.3
   ATP + CoA + H+ + fa6 → PPi + AMP + Iso-C16:0 CoA  (cytosol)

492. fatty-acid--CoA ligase (anteiso-C17:0), EC 6.2.1.3
   ATP + CoA + H+ + fa12 → PPi + AMP + Anteiso-C17:0 CoA  (cytosol)

493. fatty-acid--CoA ligase (Iso-C17:0), EC 6.2.1.3
   ATP + CoA + H+ + fa11 → PPi + AMP + Iso-C17:0 CoA  (cytosol)

494. S-Adenosyl-L-methionine:tRNA (uracil-5-)-methyltransferase, EC 2.1.1.35
   S-Adenosyl-L-methionine + tRNA uridine → S-Adenosyl-homocysteine + H+ + tRNA containing thymine  (cytosol)

495. S-Adenosyl-L-methionine:tRNA (guanine-N1-)-methyltransferase, EC 2.1.1.31
   S-Adenosyl-L-methionine + tRNA guanine → S-Adenosyl-homocysteine + H+ + tRNA containing N1-methylguanine  (cytosol)

496. S-Adenosyl-L-methionine:tRNA (guanine-N7-)-methyltransferase, EC 2.1.1.33
   S-Adenosyl-L-methionine + tRNA guanine → S-Adenosyl-homocysteine + tRNA containing N7-methylguanine  (cytosol)

497. rxn11599, EC 3.5.2.6
   H2O + Penicillin G → H+ + Benzylpenicilloic acid  (cytosol)

498. 4-(phosphonooxy)threonine:NAD oxidoreductase, EC 1.1.1.262
   NAD + 4-(Phosphonooxy)-threonine ⇌ NADH + CO2 + 3-Amino-2-oxopropyl phosphate  (cytosol)

499. S-Adenosyl-L-methionine:tRNA (uracil-5-)-methyltransferase, EC 2.1.1.35
   S-Adenosyl-L-methionine + tRNA UpsiC → S-Adenosyl-homocysteine + H+ + tRNA TpsiC  (cytosol)

500. ferrochelatase
   Fe2+ + Protoporphyrin ⇌ Heme + 2 H+  (cytosol)

501. adenine phosphoribosyltransferase, EC 2.4.2.7
   PPi + AICAR ⇌ PRPP + C04051  (cytosol)

502. 3-Hydroxybutyryl-CoA-hydratase
   H2O + Crotonyl-CoA ⇌ 3-Hydroxybutyryl-CoA  (cytosol)

503. 3-Hydroxybutyryl-CoA-reductase
   NAD + 3-Hydroxybutyryl-CoA ⇌ NADH + H+ + Acetoacetyl-CoA  (cytosol)

504. proline oxidase, EC 1.5.1.2
   L-Proline + Ubiquinone-8 → H+ + 1-Pyrroline-5-carboxylate + Ubiquinol-8  (cytosol)

505. Spermidine dehydrogenase
   4-Aminobutanal + 1,3-Propanediamine + FADH2 → H2O + FAD + Spermidine  (cytosol)

506. Peptidoglycan subunit synthesis
   2 Undecaprenyl-diphospho-N-acetylmuramoyl--N-acetylglucosamine-L-ala-D-glu-meso-2-6-diaminopimeloyl-D-ala-D-ala → 2 H+ + 2 Bactoprenyl diphosphate + two linked disacharide pentapeptide murein units (uncrosslinked, middle of chain)  (cytosol)

507. [enzyme]-S-sulfanylcysteine:tRNA-uridine sulfurtransferase(ATP-hydrolysing), EC 2.8.1.4
   ATP + tRNA uridine + C15812 ⇌ PPi + AMP + C15811 + tRNA containing s2U  (cytosol)

508. D-gluconate:NADP+ 2-oxidoreductase, EC 1.1.1.215
   NADPH + H+ + 2-Keto-D-gluconic acid → NADP + GLCN  (cytosol)

509. GDP-mannose: D-fructose-6-phosphate 2-alpha-D-mannosyltransferase, EC 2.4.1.246
   GDP + Mannosylfructose 6-phosphate → D-fructose-6-phosphate + GDP-mannose  (cytosol)

510. N-acyl-L-homoserine-lactone lactonohydrolase, EC 3.1.1.81
   H2O + N-Acyl-L-homoserine lactone ⇌ N-Acyl-L-homoserine  (cytosol)